One subsystem of The Consensus Genome-Scale Metabolic Model of Yeast (hongzhonglu/digital_cell_course), a genome-scale metabolic model of Saccharomyces cerevisiae S288C: 7 reactions and 3 genes.

- 2 hydrogen peroxide -> 2 H2O + oxygen in the cytoplasm. catalase (EC 1.11.1.6), encoded by CTT1 [YGR088W]. PMID 3536508. KEGG ID curated (PR #220)
- formate + NAD -> carbon dioxide + NADH in the cytoplasm. formate dehydrogenase (EC 1.2.1.2), encoded by FDH1 [YOR388C].
- H2O + 2-phosphoglycolate -> phosphate + glycolate in the cytoplasm. 2-phosphoglycolate phosphohydrolase (EC 3.1.3.18), no gene assigned. added after the Biolog update (PR #149); rhea:14369;2-phosphoglycolate_P Source
- NAD + glycolate <-> glyoxylate + H+ + NADH in the cytoplasm. Glycolate:NAD+ oxidoreductase (EC 1.1.1.26), encoded by GOR1 [YNL274C]. added after new annotation (PR #142)
- 3-oxalomalate(3-) <-> glyoxylate + oxaloacetate in the cytoplasm. 3-oxalomalate glyoxylate-lyase (oxaloacetate-forming) (EC 4.1.3.13), no gene assigned. added after the Biolog update (PR #149); rhea:22032;3-oxalomalate(3-)_C Source
- coenzyme A + H+ + 2-hydroxyglutarate <-> glyoxylate + H2O + propionyl-CoA in the cytoplasm. seed:rxn00681, no gene assigned. metabolites observed in metabolomics data (PR #156) | model.S(400,3932) curated (PR #222) | model.S(601,3932) curated (PR #222) | model.S(610,3932) curated (PR #222)
- glyoxylate + H2O + propionyl-CoA -> coenzyme A + H+ + (2R,3S)-3-methylmalate in the cytoplasm. malate/beta-methylmalate synthase (EC 2.3.3.-), no gene assigned. metabolites observed in metabolomics data (PR #156)

Subsystem: Glyoxylate and dicarboxylate metabolism